Exchange and demand reactions in an organism or community that the file does not name
Subsystem of Y7 (cnapy-org/metabolic-pathway-maps), a genome-scale metabolic model of an organism or community that the file does not name. It holds 160 reactions.

Boundary reactions, extracellular, leaves the system: D-arabinose; cytosine; cytidine; D-fructose; NMN; nicotinate; 2'-deoxyadenosine; 2'-deoxyuridine; 2'-deoxyinosine; 2'-deoxyguanosine; pyruvate; hypoxanthine; indol-3-ylacetaldehyde; citrate; 4-aminobenzoate; L-tryptophan; L-tyrosine; L-threonine; laurate; L-valine; lanosterol; pyridoxine; putrescine; potassium; guanosine; riboflavin; 9H-xanthine; (S)-lactate; ethanol; ethyl acetate; ethanolamine; L-sorbose; L-lysine; L-phenylalanine; L-proline; L-serine; 2-phenylethanol; 2-methylbutyl acetate; 2-methylbutanol; spermine; succinate; stearate; allantoin; 8-amino-7-oxononanoate; 5-aminolevulinate; 5-formyltetrahydrofolic acid; 7,8-diaminononanoate; episterol; maltose; 14-demethyllanosterol; ergosta-5,7,22,24(28)-tetraen-3beta-ol; S-adenosyl-L-methionine; gamma-aminobutyrate; glutathione disulfide; glutathione; glycerol; L-glutamate; adenine; L-cysteine; dTTP; acetate; guanine; glyoxylate; glycolaldehyde; L-glycine; ergosterol; thymidine; octanoate; oxaloacetate; FMN; folic acid; formate; fumarate; adenosine; adenosine 3',5'-bismonophosphate; allantoate; isoamyl acetate; sn-glycero-3-phosphocholine; isobutanol; isobutyl acetate; isoamylol; taurine; sulphite; thiamine; TDP; TMP; L-histidine; urea; fecosterol; L-arginine; L-arabinose; isobutyraldehyde; L-alanine; L-arabinitol; uridine; ornithine; alpha-D-glucosamine 6-phosphate; trehalose; bicarbonate; choline; tryptophol; carbon dioxide; biotin; inosine; palmitate; palmitoleate; (S)-3-methyl-2-oxopentanoate; butyrate; hexanoate; oleate; 1-acylglycerophosphocholine; uracil; acetaldehyde; xylitol; zymosterol; xanthosine; deoxycytidine; myristate; L-asparagine; L-aspartate; L-glucitol; N,N'-diformyldityrosine; decanoate; (R,R)-2,3-butanediol; (R)-pantothenate; (1->3)-beta-D-glucan; (R)-carnitine; (R)-mevalonate; (R)-lactate; myo-inositol; L-isoleucine; L-homoserine; L-glutamine; L-leucine; (S)-malate; 1-(sn-glycero-3-phospho)-1D-myo-inositol; L-methionine; S-methyl-L-methionine; D-xylose; D-galactose; D-galacturonate; D-glucitol; D-mannose; D-ribose; 2-oxoglutarate; pectin; 2-methylbutanal; 2-isopropylmalate; phenylacetaldehyde; phenethyl acetate.
Boundary reactions, extracellular, leaves the system: hexadecanal; sucrose; 3-methylbutanal; spermidine.
Boundary reactions, extracellular, both ways: iron; sodium; sulphate; oxygen; D-glucose.
Boundary reactions, cytoplasm, leaves the system: biomass.